SRR9274793.asm1 (Gibbons-Lab/2021_microbiome_course_data): Anaplerotic Reactions
Organism: an organism or community that the file does not name
4 reactions and 5 genes.
The model file names no subsystems; reactions are grouped by the subsystem or pathway that their identifiers have in BiGG, VMH, KEGG or MetaCyc, so a group may be only a fragment of its pathway.

reaction | equation | compartment | EC | gene rule | PMID
Malic enzyme (NADP) | L-Malate + NADP+ -> CO2 + NADPH + Pyruvate | cytosol | 1.1.1.40 | k141_164_19 | -
Inorganic diphosphatase | H2O + Diphosphate -> H+ + 2 Phosphate | cytosol | 3.6.1.1 | k141_112_21 or k141_189_6 or k141_98_81 | -
Inorganic triphosphatase | H2O + Inorganic triphosphate -> H+ + Phosphate + Diphosphate | cytosol | 3.6.1.25 | k141_112_21 or k141_189_6 | -
Phosphoenolpyruvate carboxylase | CO2 + H2O + Phosphoenolpyruvate -> H+ + Oxaloacetate + Phosphate | cytosol | 4.1.1.31 | k141_219_40 | -